Terpenoid backbone biosynthesis in Lactobacillus sp. HMSC24D01
Subsystem of Lactobacillus sp. HMSC24D01 (Tjmoutinho/Lactobacillus), a genome-scale metabolic model of Lactobacillus sp. HMSC24D01. It holds 9 reactions and 8 genes.
The model file names no subsystems; reactions are grouped by the subsystem or pathway that their identifiers have in BiGG, VMH, KEGG or MetaCyc, so a group may be only a fragment of its pathway.

- ATP + Mevalonic acid ⇌ ADP + H+ + 5-phosphomevalonate in the cytosol. ATP:(R)-mevalonate 5-phosphotransferase (EC 2.7.1.36), encoded by 1581062_._3_._peg_._1782 or 1581062_._3_._peg_._1360.
- ATP + H+ + 5-phosphomevalonate ⇌ ADP + 5-diphosphomevalonate in the cytosol. ATP:(R)-5-phosphomevalonate phosphotransferase (EC 2.7.4.2), encoded by 1581062_._3_._peg_._1784.
- ATP + 5-diphosphomevalonate → ADP + Phosphate + CO2 + Isopentenyldiphosphate in the cytosol. ATP:(R)-5-diphosphomevalonate carboxy-lyase (adding ATP; isopentenyl-diphosphate-forming) (EC 4.1.1.33), encoded by 1581062_._3_._peg_._1783.
- Isopentenyldiphosphate ⇌ DMAPP in the cytosol. Isopentenyl-diphosphate delta3-delta2-isomerase (EC 5.3.3.2), encoded by 1581062_._3_._peg_._1785.
- Isopentenyldiphosphate + DMAPP → PPi + H+ + Geranyldiphosphate in the cytosol. Dimethylallyl-diphosphate:isopentenyl-diphosphate (EC 2.5.1.1), encoded by 1581062_._3_._peg_._849.
- Isopentenyldiphosphate + Geranyldiphosphate → PPi + H+ + Farnesyldiphosphate in the cytosol. Geranyl-diphosphate:isopentenyl-diphosphate geranyltrans-transferase (EC 2.5.1.10), encoded by 1581062_._3_._peg_._849 or 1581062_._3_._peg_._849.
- 8 Isopentenyldiphosphate + Farnesyldiphosphate ⇌ 8 PPi + 8 H+ + Bactoprenyl diphosphate in the cytosol. Undecaprenyl diphosphate synthase (EC 2.5.1.31), encoded by 1581062_._3_._peg_._685.
- 3 Isopentenyldiphosphate + Farnesyldiphosphate → 3 PPi + 3 H+ + all-trans-Hexaprenyl diphosphate in the cytosol. (2E,6E)-farnesyl-diphosphate:isopentenyl-diphosphate farnesyltranstransferase (adding 3 isopentenyl units) (EC 2.5.1.83), no gene assigned.
- 2 NAD + CoA + Mevalonic acid ⇌ 2 NADH + 2 H+ + HMG-CoA in the cytosol. (R)-Mevalonate:NAD+ oxidoreductase (CoA-acetylating) (EC 1.1.1.88), encoded by 1581062_._3_._peg_._1030.